Butanoate metabolism in Campylobacter jejuni subsp. jejuni serotype O:2 (strain NCTC 11168)
Subsystem of Path2Models BMID000000141689, a genome-scale metabolic model of Campylobacter jejuni subsp. jejuni serotype O:2 (strain NCTC 11168). It holds 3 reactions and 9 genes.
The model assigns no subsystems; reactions are grouped by the KEGG pathway of their KEGG reaction, so a group may be only a fragment of its pathway. Arrows are two-way because the pipeline did not curate directions.

1. Succinate:ubiquinone oxidoreductase (MNXR35686_i), EC 1.3.5.1
   succinate(2-) + Ubiquinone ⇌ Ubiquinol + fumarate(2-)  (intracellular)
   Genes: frdC [Cj0408] or frdA [Cj0409] or frdB [Cj0410] or sdhA [Cj0437] or sdhB [Cj0438] or sdhC [Cj0439]

2. pyruvate:pyruvate acetaldehydetransferase (decarboxylating) (MNXR392_i), EC 2.2.1.6, 4.1.3.18
   H(+) + 2 pyruvate ⇌ CO(2) + 2-acetyllactate  (intracellular)
   Genes: ilvI [Cj0574] or ilvH [Cj0575]

3. pyruvate:ferredoxin 2-oxidoreductase (CoA-acetylating) (MNXR56605_i), EC 1.2.7.-, 1.2.7.1
   H(+) + CO(2) + reduced ferredoxin + acetyl-CoA(4-) ⇌ CoA + oxidized ferredoxin + pyruvate  (intracellular)
   Genes: Cj1476c